Fatty acid biosynthesis in Erwinia billingiae (strain Eb661)
Subsystem of Path2Models BMID000000141776, a genome-scale metabolic model of Erwinia billingiae (strain Eb661). It holds 29 reactions and 21 genes.
The model assigns no subsystems; reactions are grouped by the KEGG pathway of their KEGG reaction, so a group may be only a fragment of its pathway. Arrows are two-way because the pipeline did not curate directions.

reaction | equation | compartment | EC | gene rule | PMID
MNXR148_i: R07764 | H2O + (2E)-Octadecenoyl-[acp] <=> 3-Hydroxyoctadecanoyl-[acp] | intracellular | 4.2.1.134 | fabZ | -
MNXR192_i: R07763 | H(+) + 3-Oxostearoyl-[acp] + NADPH <=> 3-Hydroxyoctadecanoyl-[acp] + NADP(+) | intracellular | 1.1.1.100 | EBC_RS07015 or EBC_RS07020 or EBC_RS09795 or fabG or EBC_RS12575 or EBC_RS19215 | -
MNXR190_i: (3R)-3-Hydroxypalmitoyl-[acyl-carrier-protein]:NADP+ oxidoreductase | H(+) + 3-oxopalmitoyl-[acyl-carrier protein] + NADPH <=> (3R)-3-Hydroxypalmitoyl-[acyl-carrier protein] + NADP(+) | intracellular | 1.1.1.100, 2.3.1.85, 2.3.1.86 | EBC_RS07015 or EBC_RS07020 or EBC_RS09795 or fabG or EBC_RS12575 or EBC_RS19215 | -
MNXR146_i: (3R)-3-Hydroxypalmitoyl-[acyl-carrier-protein] hydro-lyase | H2O + trans-Hexadec-2-enoyl-[acp] <=> (3R)-3-Hydroxypalmitoyl-[acyl-carrier protein] | intracellular | 2.3.1.85, 2.3.1.86, 4.2.1.59, 4.2.1.61 | fabZ or fabA | -
MNXR188_i: (3R)-3-Hydroxytetradecanoyl-[acyl-carrier-protein]:NADP+ oxidoreductase | H(+) + 3-Oxotetradecanoyl-[acp] + NADPH <=> (3R)-3-Hydroxytetradecanoyl-[acyl-carrier protein] + NADP(+) | intracellular | 1.1.1.100, 2.3.1.85, 2.3.1.86 | EBC_RS07015 or EBC_RS07020 or EBC_RS09795 or fabG or EBC_RS12575 or EBC_RS19215 | -
MNXR144_i: (3R)-3-Hydroxypalmitoyl-[acyl-carrier-protein] hydro-lyase | H2O + trans-Tetradec-2-enoyl-[acp] <=> (3R)-3-Hydroxytetradecanoyl-[acyl-carrier protein] | intracellular | 2.3.1.85, 2.3.1.86, 4.2.1.59, 4.2.1.61 | fabZ or fabA | -
MNXR186_i: (3R)-3-Hydroxydodecanoyl-[acyl-carrier-protein]:NADP+ oxidoreductase | H(+) + 3-Oxododecanoyl-[acp] + NADPH <=> (R)-3-Hydroxydodecanoyl-[acp] + NADP(+) | intracellular | 1.1.1.100, 2.3.1.85, 2.3.1.86 | EBC_RS07015 or EBC_RS07020 or EBC_RS09795 or fabG or EBC_RS12575 or EBC_RS19215 | -
MNXR142_i: (3R)-3-Hydroxybutanoyl-[acyl-carrier-protein] hydro-lyase | H2O + trans-Dodec-2-enoyl-[acp] <=> (R)-3-Hydroxydodecanoyl-[acp] | intracellular | 2.3.1.85, 2.3.1.86, 4.2.1.58, 4.2.1.59, 4.2.1.60, 4.2.1.61 | fabZ or fabA | -
MNXR185_i: (3R)-3-Hydroxydecanoyl-[acyl-carrier-protein]:NADP+ oxidoreductase | H(+) + 3-Oxodecanoyl-[acp] + NADPH <=> (3R)-3-Hydroxydecanoyl-[acyl-carrier protein] + NADP(+) | intracellular | 1.1.1.100, 2.3.1.85, 2.3.1.86 | EBC_RS07015 or EBC_RS07020 or EBC_RS09795 or fabG or EBC_RS12575 or EBC_RS19215 | -
MNXR141_i: (3R)-3-Hydroxybutanoyl-[acyl-carrier-protein] hydro-lyase | H2O + trans-Dec-2-enoyl-[acp] <=> (3R)-3-Hydroxydecanoyl-[acyl-carrier protein] | intracellular | 2.3.1.85, 2.3.1.86, 4.2.1.58, 4.2.1.59, 4.2.1.60, 4.2.1.61 | fabZ or fabA | -
MNXR196_i: (3R)-3-Hydroxyoctanoyl-[acyl-carrier-protein]:NADP+ oxidoreductase | H(+) + 3-Oxooctanoyl-[acp] + NADPH <=> (3R)-3-Hydroxyoctanoyl-[acyl-carrier protein] + NADP(+) | intracellular | 1.1.1.100, 2.3.1.85, 2.3.1.86 | EBC_RS07015 or EBC_RS07020 or EBC_RS09795 or fabG or EBC_RS12575 or EBC_RS19215 | -
MNXR152_i: (3R)-3-Hydroxybutanoyl-[acyl-carrier-protein] hydro-lyase | H2O + trans-Oct-2-enoyl-[acp] <=> (3R)-3-Hydroxyoctanoyl-[acyl-carrier protein] | intracellular | 2.3.1.85, 2.3.1.86, 4.2.1.58, 4.2.1.59, 4.2.1.61 | fabZ or fabA | -
MNXR195_i: (3R)-3-Hydroxyhexanoyl-[acyl-carrier-protein]:NADP+ oxidoreductase | H(+) + 3-Oxohexanoyl-[acp] + NADPH <=> (R)-3-Hydroxyhexanoyl-[acp] + NADP(+) | intracellular | 1.1.1.100, 2.3.1.85, 2.3.1.86 | EBC_RS07015 or EBC_RS07020 or EBC_RS09795 or fabG or EBC_RS12575 or EBC_RS19215 | -
MNXR151_i: (3R)-3-Hydroxybutanoyl-[acyl-carrier-protein] hydro-lyase | H2O + trans-Hex-2-enoyl-[acp] <=> (R)-3-Hydroxyhexanoyl-[acp] | intracellular | 2.3.1.85, 2.3.1.86, 4.2.1.58, 4.2.1.59 | fabZ or fabA | -
MNXR15709_i: (3R)-3-Hydroxybutanoyl-[acyl-carrier protein]:NADP+ oxidoreductase | H(+) + acetoacetyl-[acyl-carrier protein] + NADPH <=> NADP(+) + (3R)-3-Hydroxybutanoyl-[acyl-carrier protein] | intracellular | 1.1.1.100, 2.3.1.85, 2.3.1.86 | EBC_RS07015 or EBC_RS07020 or EBC_RS09795 or fabG or EBC_RS12575 or EBC_RS19215 | -
MNXR7646_i: (3R)-3-Hydroxybutanoyl-[acyl-carrier-protein] hydro-lyase | H2O + But-2-enoyl-[acyl-carrier protein] <=> (3R)-3-Hydroxybutanoyl-[acyl-carrier protein] | intracellular | 4.2.1.58, 4.2.1.59 | fabZ or fabA | -
MNXR35617_i: acetyl-CoA:[acyl-carrier-protein] S-acetyltransferase | CoA + acetyl-[acyl-carrier protein] <=> acetyl-CoA(4-) + holo-[acyl-carrier protein] | intracellular | 2.3.1.179, 2.3.1.180, 2.3.1.38, 2.3.1.41, 2.3.1.85, 2.3.1.86 | EBC_RS10065 | -
MNXR36453_i: R07762 | CO(2) + 3-Oxostearoyl-[acp] + holo-[acyl-carrier protein] <=> carboxyacetyl-[acyl-carrier protein] + palmitoyl-[acyl-carrier protein] | intracellular | 2.3.1.179, 2.3.1.199, 2.3.1.41 | EBC_RS09800 or fabF or fabF or EBC_RS09785 or fabB | -
MNXR36022_i: Acyl-[acyl-carrier-protein]:malonyl-[acyl-carrier-protein] C-acyltransferase (decarboxylating) | acetyl-[acyl-carrier protein] + carboxyacetyl-[acyl-carrier protein] <=> acetoacetyl-[acyl-carrier protein] + CO(2) + holo-[acyl-carrier protein] | intracellular | 2.3.1.179, 2.3.1.180, 2.3.1.41, 2.3.1.85, 2.3.1.86 | EBC_RS10065 or EBC_RS09785 or fabB or EBC_RS09800 or fabF or fabF | -
MNXR36129_i: Tetradecanoyl-[acyl-carrier protein]:malonyl-[acyl-carrier-protein] C-acyltransferase (decarboxylating) | CO(2) + 3-oxopalmitoyl-[acyl-carrier protein] + holo-[acyl-carrier protein] <=> carboxyacetyl-[acyl-carrier protein] + myristoyl-[acyl-carrier protein] | intracellular | 2.3.1.179, 2.3.1.180, 2.3.1.41, 2.3.1.85, 2.3.1.86 | EBC_RS09800 or fabF or fabF or EBC_RS09785 or fabB | -
MNXR54913_i: dodecanoyl-[acyl-carrier-protein]:malonyl-[acyl-carrier-protein] C-acyltransferase (decarboxylating) | CO(2) + 3-Oxotetradecanoyl-[acp] + holo-[acyl-carrier protein] <=> carboxyacetyl-[acyl-carrier protein] + a dodecanoyl-[acp] | intracellular | 2.3.1.179, 2.3.1.180, 2.3.1.41, 2.3.1.85, 2.3.1.86 | EBC_RS09800 or fabF or fabF or EBC_RS09785 or fabB | -
MNXR36855_i: Dodecanoyl-[acyl-carrier-protein] hydrolase | H2O + a dodecanoyl-[acp] <=> H(+) + laurate + holo-[acyl-carrier protein] | intracellular | 3.1.2.14, 3.1.2.21 | - | -
MNXR36128_i: Decanoyl-[acyl-carrier protein]:malonyl-[acyl-carrier-protein] C-acyltransferase (decarboxylating) | CO(2) + 3-Oxododecanoyl-[acp] + holo-[acyl-carrier protein] <=> decanoyl-[acyl-carrier protein] + carboxyacetyl-[acyl-carrier protein] | intracellular | 2.3.1.179, 2.3.1.180, 2.3.1.41, 2.3.1.85, 2.3.1.86 | EBC_RS09800 or fabF or fabF or EBC_RS09785 or fabB | -
MNXR36127_i: Octanoyl-[acyl-carrier protein]:malonyl-[acyl-carrier-protein] C-acyltransferase (decarboxylating) | CO(2) + 3-Oxodecanoyl-[acp] + holo-[acyl-carrier protein] <=> carboxyacetyl-[acyl-carrier protein] + octanoyl-[acyl-carrier protein] | intracellular | 2.3.1.179, 2.3.1.180, 2.3.1.41, 2.3.1.85, 2.3.1.86 | EBC_RS09800 or fabF or fabF or EBC_RS09785 or fabB | -
MNXR36126_i: hexanoyl-[acyl-carrier protein]:malonyl-[acyl-carrier-protein] C-acyltransferase (decarboxylating) | CO(2) + 3-Oxooctanoyl-[acp] + holo-[acyl-carrier protein] <=> carboxyacetyl-[acyl-carrier protein] + Hexanoyl-[acp] | intracellular | 2.3.1.179, 2.3.1.180, 2.3.1.41, 2.3.1.85, 2.3.1.86 | EBC_RS09800 or fabF or fabF or EBC_RS09785 or fabB | -
MNXR36125_i: butyryl-[acyl-carrier protein]:malonyl-[acyl-carrier-protein] C-acyltransferase (decarboxylating) | CO(2) + 3-Oxohexanoyl-[acp] + holo-[acyl-carrier protein] <=> carboxyacetyl-[acyl-carrier protein] + Butyryl-[acp] | intracellular | 2.3.1.179, 2.3.1.180, 2.3.1.41, 2.3.1.85, 2.3.1.86 | EBC_RS09800 or fabF or fabF or EBC_RS09785 or fabB | -
MNXR35619_i: Malonyl-CoA:[acyl-carrier-protein] S-malonyltransferase | CoA + carboxyacetyl-[acyl-carrier protein] <=> malonyl-CoA(5-) + holo-[acyl-carrier protein] | intracellular | 2.3.1.0, 2.3.1.39, 2.3.1.85, 2.3.1.86 | fabD | -
MNXR358_i: Acetyl-CoA:carbon-dioxide ligase (ADP-forming) | H(+) + malonyl-CoA(5-) + ADP + phosphate <=> acetyl-CoA(4-) + ATP + bicarbonate | intracellular | 6.4.1.2 | accA or accD or accB or accC | -
MNXR2003_i: Palmitate:CoA ligase (AMP-forming) | diphosphate(3-) + AMP + palmitoyl-CoA <=> palmitate + CoA + ATP | intracellular | 6.2.1.12, 6.2.1.3 | fadD or MetaCyc_GHYX_2508_MONOMER or MetaCyc_GHYX_3806_MONOMER | -

Genes: fabZ, EBC_RS09800, fabF, EBC_RS09785, fabB, EBC_RS07015, EBC_RS07020, EBC_RS09795, fabG, EBC_RS12575, EBC_RS19215, EBC_RS10065, fabA, fabD, fadD, MetaCyc_GHYX_2508_MONOMER, MetaCyc_GHYX_3806_MONOMER, accA, accD, accB, accC